Results_151012_ethanol_0.25_iMM904_NADcorrected_1127_FTHFLm (tlawrence3/Tasmanian-Devil): Transport, Endoplasmic Reticular
Organism: Saccharomyces cerevisiae S288C
6 reactions.
The model file names no subsystems; reactions are grouped by the subsystem or pathway that their identifiers have in BiGG, VMH, KEGG or MetaCyc, so a group may be only a fragment of its pathway.

1. 6 phospho D glucono 1 5 lactone endoplasmic reticular transport via diffusion
   6 phospho D glucono 1 5 lactone [cytosol] <-> 6 phospho D glucono 1 5 lactone [endoplasmic reticulum]

2. Dolichol phosphate endoplasmic reticular transport via proton symport
   Dolichol_phosphate [cytosol] + H [cytosol] <-> Dolichol_phosphate [endoplasmic reticulum] + H [endoplasmic reticulum]

3. Ergosterol endoplasmic reticular transport
   Ergosterol [endoplasmic reticulum] <-> Ergosterol [cytosol]

4. Ergosta 5 6 22 24  28  tetraen 3beta ol endoplamic reticular transport
   Ergosta 5 7 22 24 28 tetraen 3beta ol [cytosol] <-> Ergosta 5 7 22 24 28 tetraen 3beta ol [endoplasmic reticulum]

5. Glucose 6 phosphate endoplasmic reticular transport via diffusion
   D Glucose 6 phosphate [cytosol] <-> D Glucose 6 phosphate [endoplasmic reticulum]

6. Mannan endoplasmic reticulum transport via diffusion
   Mannan [cytosol] <-> Mannan [endoplasmic reticulum]